ecoli_k12 (kshitijtandon/fisabio-gapseq-workshop): lipid IVA biosynthesis (Vibrio cholerae serogroup O1 El Tor)
Organism: an organism or community that the file does not name
6 reactions and 6 genes.

- UDP-N-acetylglucosamine + HMA => UDP-3-O-(beta-hydroxymyristoyl)-N-acetylglucosamine + ACP in the cytosol. (R)-3-Hydroxytetradecanoly-[acyl-carrier-protein]:UDP-N-acetyl-glucosamine 3-O-(3-hydroxytetradecanoyl)transferase (EC 2.3.1.129), encoded by NP_414723.1. KEGG R04567; MetaNetX MNXR105028.
- H2O + UDP-3-O-(beta-hydroxymyristoyl)-N-acetylglucosamine <=> Acetate + UDP-3-O-(beta-hydroxymyristoyl)-D-glucosamine in the cytosol. UDP-3-O-[(3R)-3-hydroxymyristoyl]-N-acetylglucosamine amidohydrolase (EC 3.5.1.108), encoded by NP_414638.1. KEGG R04587; MetaNetX MNXR105110.
- UDP-3-O-(beta-hydroxymyristoyl)-D-glucosamine + HMA => H+ + UDP-2,3-bis(3-hydroxytetradecanoyl)glucosamine + ACP in the cytosol. (3R)-3-hydroxymyristoyl-[acyl-carrier protein]:UDP-3-O-[(3R)-3-hydroxymyristoyl]-alpha-D-glucosamine N-acetyltransferase (EC 2.3.1.191), encoded by NP_414721.1. KEGG R04550; MetaNetX MNXR105007.
- H2O + UDP-2,3-bis(3-hydroxytetradecanoyl)glucosamine => 2 H+ + UMP + Lipid X in the cytosol. UDP-2,3-bis[(3R)-3-hydroxymyristoyl]-alpha-D-glucosamine 2,3-bis[(3R)-3-hydroxymyristoyl]-beta-D-glucosaminyl 1-phosphate phosphohydrolase (EC 3.6.1.54), encoded by NP_415057.1. KEGG R04549; MetaNetX MNXR105170.
- UDP-2,3-bis(3-hydroxytetradecanoyl)glucosamine + Lipid X <=> UDP + Lipid A disaccharide in the cytosol. UDP-2,3-bis(3-hydroxytetradecanoyl)glucosamine:2,3-bis-(3-hydroxytetradecanoyl)-alpha-D-glucosaminyl-1-phosphate 2,3-bis(3-hydroxytetradecanoyl)-glucosaminyltransferase (EC 2.4.1.182), encoded by NP_414724.1. KEGG R04606; MetaNetX MNXR101119.
- ATP + Lipid A disaccharide => H+ + ADP + Lipid IV(A) in the cytosol. ATP:2,3,2',3'-tetrakis(3-hydroxytetradecanoyl)-D-glucosaminyl-beta-D-1,6-glucosaminyl-alpha-phosphate 4-O'-phosphotransferase (EC 2.7.1.130), encoded by NP_415435.1. KEGG R04657; MetaNetX MNXR104762.